One subsystem of IAI1 (PaulineGHG/aucomana), a genome-scale metabolic model of an organism or community that the file does not name: 16 reactions and 34 genes.

1. phosphoribosylglycinamide formyltransferase 2
   ATP + acetate <-> ADP + acetyl phosphate  (cytosol)
   Genes: (ECIAI1_2371) or (ECIAI1_3264) or (ECIAI1_1922)

2. phosphate acetyltransferase
   phosphate + acetyl-CoA <-> acetyl phosphate + coenzyme A  (cytosol)
   Genes: (ECIAI1_2506) or (ECIAI1_2372) or (ECIAI1_2591) or (ECIAI1_2511)

3. guanine deaminase
   H+ + H2O + guanine -> ammonium + xanthine  (cytosol)
   Genes: ECIAI1_3003

4. xanthine dehydrogenase
   xanthine + H2O + NAD+ <-> urate + NADH + H+  (cytosol)
   Genes: (ECIAI1_0285) or (ECIAI1_0287) or (ECIAI1_0286) or (ECIAI1_2987) or (ECIAI1_2986) or (ECIAI1_2988) or (ECIAI1_2995)

5. L-serine deaminase I
   L-serine -> H2O + 2-aminoprop-2-enoate  (cytosol)
   Genes: (ECIAI1_1883) or (ECIAI1_2907) or (ECIAI1_3261)

6. RXN-15124
   2-aminoprop-2-enoate -> 2-iminopropanoate  (cytosol)

7. RXN-15127
   2-iminopropanoate + H2O -> pyruvate + ammonium  (cytosol)

8. pyruvate oxidoreductase
   2 an oxidized ferredoxin [iron-sulfur] cluster + pyruvate + coenzyme A <-> acetyl-CoA + CO2 + 2 a reduced ferredoxin [iron-sulfur] cluster + H+  (cytosol)
   Genes: ECIAI1_1034

9. xanthine dehydrogenase
   hypoxanthine + H2O + NAD+ <-> 6,8-dihydroxypurine + NADH + H+  (cytosol)
   Genes: (ECIAI1_0285) or (ECIAI1_0287) or (ECIAI1_0286) or (ECIAI1_2987) or (ECIAI1_2986) or (ECIAI1_2988) or (ECIAI1_2995)

10. xanthine dehydrogenase
   6,8-dihydroxypurine + H2O + NAD+ -> urate + NADH + H+  (cytosol)
   Genes: (ECIAI1_0285) or (ECIAI1_0287) or (ECIAI1_0286) or (ECIAI1_2987) or (ECIAI1_2986) or (ECIAI1_2988) or (ECIAI1_2995)

11. xanthine dehydrogenase
   purine + H2O + NAD+ -> 8-hydroxypurine + NADH + H+  (cytosol)
   Genes: (ECIAI1_0285) or (ECIAI1_0287) or (ECIAI1_0286) or (ECIAI1_2987) or (ECIAI1_2986) or (ECIAI1_2988) or (ECIAI1_2995)

12. formate dehydrogenase-N, alpha subunit, nitrate-inducible
   formate + NAD+ <-> CO2 + NADH  (cytosol)
   Genes: (ECIAI1_4313) or (ECIAI1_4098) or (ECIAI1_1477) or (ECIAI1_0944) or (ECIAI1_1511) or (ECIAI1_3740) or (ECIAI1_1015) or (ECIAI1_1480) or (ECIAI1_4096) or (ECIAI1_4100) or (ECIAI1_1479) or (ECIAI1_4097)

13. formyltetrahydrofolate hydrolase
   an N10-formyltetrahydrofolate + H2O -> a tetrahydrofolate + formate + H+  (cytosol)
   Genes: ECIAI1_1252

14. serine hydroxymethyltransferase
   L-serine + a tetrahydrofolate <-> a 5,10-methylenetetrahydrofolate + glycine + H2O  (cytosol)
   Genes: ECIAI1_2604

15. bifunctional 5,10-methylene-tetrahydrofolate dehydrogenase and 5,10-methylene-tetrahydrofolate cyclohydrolase
   a 5,10-methylenetetrahydrofolate + NADP+ <-> a 5,10-methenyltetrahydrofolate + NADPH  (cytosol)
   Genes: ECIAI1_0531

16. bifunctional 5,10-methylene-tetrahydrofolate dehydrogenase and 5,10-methylene-tetrahydrofolate cyclohydrolase
   a 5,10-methenyltetrahydrofolate + H2O <-> an N10-formyltetrahydrofolate + H+  (cytosol)
   Genes: ECIAI1_0531

Genes: ECIAI1_4313, ECIAI1_4098, ECIAI1_1477, ECIAI1_0944, ECIAI1_1511, ECIAI1_3740, ECIAI1_1015, ECIAI1_1480, ECIAI1_4096, ECIAI1_4100, ECIAI1_1479, ECIAI1_4097, ECIAI1_2371, ECIAI1_3264, ECIAI1_1922, ECIAI1_1252, ECIAI1_2604, ECIAI1_3003, ECIAI1_0531, ECIAI1_2506, ECIAI1_2372, ECIAI1_2591, ECIAI1_2511, ECIAI1_1034, ECIAI1_1883, ECIAI1_2907, ECIAI1_3261, ECIAI1_0285, ECIAI1_0287, ECIAI1_0286, ECIAI1_2987, ECIAI1_2986, ECIAI1_2988, ECIAI1_2995

Subsystem: purine nucleobases degradation II (anaerobic)